Gut microbiome atlas model msp_0336: genome-scale metabolic model of Bacteroides fluxus (metagenomic species pangenome msp_0336)
An automatically built model of a metagenomic species pangenome from the Human Gut Microbiome Atlas. It has no gene rules.

The model has 1876 reactions, 1812 metabolites and 0 genes. Metabolites by compartment: cytosol 1657, boundary 151, extracellular 3, extracellularC 1.
The model file names no subsystems; reactions are grouped by the subsystem or pathway that their identifiers have in BiGG, VMH, KEGG or MetaCyc, so a group may be only a fragment of its pathway.

Subsystems (reactions, genes):
- Reactions with no subsystem: 529, 0
- Transport: 164, 0
- Exchange and demand reactions: 142, 0
- Purine metabolism: 64, 0
- Pyrimidine metabolism: 48, 0
- Fatty acid biosynthesis: 45, 0
- Porphyrin and chlorophyll metabolism: 39, 0
- Glycine, serine and threonine metabolism: 26, 0
- Amino sugar and nucleotide sugar metabolism: 25, 0
- Steroid hormone biosynthesis: 25, 0
- Cysteine and methionine metabolism: 21, 0
- Arginine and proline metabolism: 20, 0
- Galactose metabolism: 20, 0
- Valine, leucine and isoleucine degradation: 20, 0
- Alanine, aspartate and glutamate metabolism: 19, 0
- Pentose and glucuronate interconversions: 19, 0
- Fructose and mannose metabolism: 19, 0
- Pentose phosphate pathway: 19, 0
- Metabolism of xenobiotics by cytochrome P450: 19, 0
- Phenylalanine, tyrosine and tryptophan biosynthesis: 18, 0
- Ubiquinone and other terpenoid-quinone biosynthesis: 18, 0
- Aminoacyl-tRNA biosynthesis: 18, 0
- One carbon pool by folate: 17, 0
- Terpenoid backbone biosynthesis: 17, 0
- Glycolysis / Gluconeogenesis: 16, 0
- Starch and sucrose metabolism: 16, 0
- Nicotinate and nicotinamide metabolism: 16, 0
- Folate biosynthesis: 16, 0
- Lysine biosynthesis: 16, 0
- Pantothenate and CoA biosynthesis: 14, 0
- Vitamin B6 metabolism: 14, 0
- Lipopolysaccharide biosynthesis: 14, 0
- Valine, leucine and isoleucine biosynthesis: 13, 0
- Histidine metabolism: 13, 0
- Pyruvate metabolism: 12, 0
- Citrate cycle (TCA cycle): 12, 0
- Thiamine metabolism: 12, 0
- Riboflavin metabolism: 11, 0
- Propanoate metabolism: 11, 0
- Glycerophospholipid metabolism: 11, 0
- Fatty Acid Degradation: 10, 0
- Primary bile acid biosynthesis: 10, 0
- Drug metabolism - other enzymes: 10, 0
- Glyoxylate and dicarboxylate metabolism: 9, 0
- Tryptophan metabolism: 9, 0
- Glycerolipid metabolism: 9, 0
- Tyrosine metabolism: 9, 0
- Peptidoglycan biosynthesis: 9, 0
- Glutathione metabolism: 8, 0
- Streptomycin biosynthesis: 8, 0
- Butanoate metabolism: 8, 0
- Sphingolipid metabolism: 7, 0
- Phenylalanine metabolism: 6, 0
- Methane metabolism: 6, 0
- Fatty acid elongation: 6, 0
- Benzoate degradation: 5, 0
- Biotin metabolism: 5, 0
- Selenocompound metabolism: 5, 0
- Taurine and hypotaurine metabolism: 4, 0
- D-Glutamine and D-glutamate metabolism: 4, 0
- beta-Alanine metabolism: 4, 0
- Sulfur metabolism: 4, 0
- Inositol phosphate metabolism: 4, 0
- Ascorbate and aldarate metabolism: 4, 0
- Lipoic acid metabolism: 4, 0
- Nitrogen metabolism: 3, 0
- Lysine degradation: 3, 0
- Phosphonate and phosphinate metabolism: 3, 0
- Limonene and pinene degradation: 3, 0
- alpha-Linolenic acid metabolism: 3, 0
- Nitrotoluene degradation: 3, 0
- Geraniol degradation: 3, 0
- Retinol metabolism: 3, 0
- phytyl diphosphate biosynthesis: 3, 0
- Tropane, piperidine and pyridine alkaloid biosynthesis: 2, 0
- D-Alanine metabolism: 2, 0
- Carbon fixation in photosynthetic organisms: 2, 0
- Synthesis and degradation of ketone bodies: 2, 0
- L-idonate degradation: 2, 0
- Cyanoamino acid metabolism: 2, 0
- Penicillin and cephalosporin biosynthesis: 2, 0
- Steroid biosynthesis: 2, 0
- enterobacterial common antigen biosynthesis: 2, 0
- Ether lipid metabolism: 2, 0
- Phenylpropanoid biosynthesis: 2, 0
- Chlorocyclohexane and chlorobenzene degradation: 2, 0
- Butirosin and neomycin biosynthesis: 2, 0
- Naphthalene degradation: 2, 0
- Arachidonic acid metabolism: 2, 0
- glycine betaine biosynthesis IV (from glycine): 2, 0
- tetrahydropteridine recycling: 2, 0
- superpathway of fatty acid biosynthesis II (plant): 2, 0
- Chloroalkane and chloroalkene degradation: 2, 0
- Diterpenoid biosynthesis: 2, 0
- (aminomethyl)phosphonate degradation: 1, 0
- nylon-6 oligomer degradation: 1, 0
- pyruvate fermentation to acetate and lactate I: 1, 0
- superoxide radicals degradation: 1, 0
- glucose and glucose-1-phosphate degradation: 1, 0
- Carbon fixation pathways in prokaryotes: 1, 0
- superpathway of chorismate metabolism: 1, 0
- S-methyl-5-thio-alpha-D-ribose 1-phosphate degradation II: 1, 0
- guaiacol biosynthesis: 1, 0
- pentose phosphate pathway (oxidative branch) I: 1, 0
- beta-alanine biosynthesis II: 1, 0
- glycerol degradation V: 1, 0
- choline-O-sulfate degradation: 1, 0
- superpathway of (Kdo)2-lipid A biosynthesis: 1, 0
- succinoglycan biosynthesis: 1, 0
- D-arabinose degradation II: 1, 0
- sedoheptulose bisphosphate bypass: 1, 0
- homospermidine biosynthesis: 1, 0
- L-lysine biosynthesis I: 1, 0
- Polyketide sugar unit biosynthesis: 1, 0
- phenylmercury acetate degradation: 1, 0
- Biosynthesis of siderophore group nonribosomal peptides: 1, 0
- methylglyoxal degradation VI: 1, 0
- superpathway of seleno-compound metabolism: 1, 0
- Caprolactam degradation: 1, 0
- lactose degradation II: 1, 0
- Polycyclic aromatic hydrocarbon degradation: 1, 0
- poly(ribitol phosphate) wall teichoic acid biosynthesis I (B. subtilis): 1, 0
- acetyl-CoA fermentation to butanoate II: 1, 0
- unsaturated, even numbered fatty acid beta-oxidation: 1, 0
- Biosynthesis of ansamycins: 1, 0
- Carotenoid biosynthesis: 1, 0
- colanic acid building blocks biosynthesis: 1, 0
- long-chain fatty acid activation: 1, 0
- hydrogen oxidation II (aerobic, NAD): 1, 0
- N-Glycan biosynthesis: 1, 0
- S-adenosyl-L-methionine cycle I: 1, 0
- Glycosphingolipid biosynthesis - ganglio series: 1, 0
- hydrogen oxidation III (anaerobic, NADP): 1, 0
- UREA CYCLE: 1, 0
- vancomycin resistance I: 1, 0
- Biosynthesis of unsaturated fatty acids: 1, 0
- superpathway of cytosolic glycolysis (plants), pyruvate dehydrogenase and TCA cycle: 1, 0
- palmitate biosynthesis I (animals and fungi): 1, 0
- superpathway of branched chain amino acid biosynthesis: 1, 0
- spermine and spermidine degradation I: 1, 0
- superpathway of phospholipid biosynthesis I (bacteria): 1, 0
- 1,5-anhydrofructose degradation: 1, 0
- Drug metabolism - cytochrome P450: 1, 0
- Fluorobenzoate degradation: 1, 0
- sulfide oxidation III (persulfide dioxygenase): 1, 0
- ketogluconate metabolism: 1, 0
- ATP biosynthesis: 1, 0
- L-leucine degradation I: 1, 0

Biomass reaction Biomass_Bacteria: 54.613 H2O + 59.98 ATP + 0.001787 NAD + 4.5e-05 NADH + 0.000335 NADPH + 0.000112 NADP + 0.000168 CoA + 0.01128 NH3 + 0.000223 FAD + 0.000223 Pyridoxal phosphate + 0.000223 S-Adenosyl-L-methionine + 0.000279 Acetyl-CoA + 0.2557 L-Glutamate + 0.000223 Heme + 0.003008 Mn2+ + 0.5953 Glycine + 0.003008 Zn2+ + 0.4991 L-Alanine + 0.2091 GTP + 0.3334 L-Lysine + 0.2342 L-Aspartate + 0.000223 GSH + 0.00376 Sulfate + 0.2874 L-Arginine + 0.1298 CTP + 0.2557 L-Glutamine + 0.2097 L-Serine + 0.000223 TPP + 0.003008 Cu2+ + 0.1493 L-Methionine + 0.1401 UTP + 0.004512 Ca2+ + 0.05523 L-Tryptophan + 0.18 L-Phenylalanine + 0.134 L-Tyrosine + 3.1e-05 Malonyl-CoA + 9.8e-05 Succinyl-CoA + 0.08899 L-Cysteine + 0.000223 Tetrahydrofolate + 0.004512 Cl- + 0.4378 L-Leucine + 0.02481 dATP + 0.03327 Putrescine + 0.0921 L-Histidine + 0.000223 5-10-Methylenetetrahydrofolate + 0.2148 L-Proline + 0.2342 L-Asparagine + 0.003008 Co2+ + 0.4119 L-Valine + 0.2465 L-Threonine + 0.000223 10-Formyltetrahydrofolate + 0.000223 Chorismate + 0.000223 Riboflavin + 0.02561 dGTP + 0.007519 Mg + 0.006744 Spermidine + 0.2823 L-Isoleucine + 0.000223 5-Methyltetrahydrofolate + 0.02561 dCTP + 0.02481 TTP + 0.000223 Siroheme + 5.5e-05 Bactoprenyl diphosphate + 0.006767 Fe2+ + 0.006767 fe3 + 0.001345 two linked disacharide tripeptide murein units (uncrosslinked, middle of chain) + 0.000605 two disacharide linked murein units, tripeptide crosslinked tetrapeptide (A2pm->D-ala) (middle of chain) + 0.005381 two linked disacharide tetrapeptide murein units (uncrosslinked, middle of chain) + 0.005448 two disacharide linked murein units, tetrapeptide corsslinked tetrapeptide (A2pm->D-ala) (middle of chain) + 0.000673 three disacharide linked murein units (tetrapeptide crosslinked tetrapeptide (A2pm->D-ala) & tetrapeptide corsslinked tetrapeptide (A2pm->D-ala)) (middle of chain) => 59.81 ADP + 58.8062 Phosphate + 0.7498 PPi + 59.81 H+ + Biomass